NL_bin_18_pep (JianfengLiu1/Biohydrogen_GEMs_iMeta): Glycerophospholipid metabolism
Organism: an organism or community that the file does not name
26 reactions and 6 genes.
The model file names no subsystems; reactions are grouped by the subsystem or pathway that their identifiers have in BiGG, VMH, KEGG or MetaCyc, so a group may be only a fragment of its pathway.

- Dodecanoyl-ACP (n-C12:0ACP) + H+ + Phosphate → Acyl carrier protein + Dodecanoly-phosphate (n-C12:0) in the cytosol. Acyl-(acyl carrier protein):phosphate acyltransferase (C12:0), encoded by NL_bin_18_GM000188.
- Dodecanoly-phosphate (n-C12:0) + H2O → Dodecanoate (n-C12:0) + 2 H+ + Phosphate in the cytosol. Acylphosphatase (C12:0), no gene assigned.
- H+ + Phosphate + Cis-tetradec-7-enoyl-[acyl-carrier protein] (n-C14:1) → Acyl carrier protein + Tetradecanoyl-phosphate (n-C14:1) in the cytosol. Acyl-(acyl carrier protein):phosphate acyltransferase (C14:1), encoded by NL_bin_18_GM000188.
- H2O + Tetradecanoyl-phosphate (n-C14:1) → 2 H+ + Phosphate + Tetradecenoate (n-C14:1) in the cytosol. Acylphosphatase (C14:1), no gene assigned.
- 2-Acyl-sn-glycero-3-phosphoethanolamine (n-C14:1) + ATP + Tetradecenoate (n-C14:1) → AMP + Phosphatidylethanolamine (ditetradec-7-enoyl, n-C14:1) + Diphosphate in the cytosol. 2-acyl-glycerophospho-ethanolamine acyltransferase (n-C14:1), no gene assigned.
- H+ + Cis-hexadec-9-enoyl-[acyl-carrier protein] (n-C16:1) + Phosphate → Acyl carrier protein + Hexadecanoyl-phosphate (n-C16:1) in the cytosol. Acyl-(acyl carrier protein):phosphate acyltransferase (C16:1), encoded by NL_bin_18_GM000188.
- Glycerol 3-phosphate + Hexadecanoyl-phosphate (n-C16:1) → 1-hexadec-9-enoyl-sn-glycerol 3-phosphate + H+ + Phosphate in the cytosol. Acyl-phosphate:glycerol-3-phosphate acyltransferase (C16:1), no gene assigned.
- 1-hexadec-9-enoyl-sn-glycerol 3-phosphate + Cis-hexadec-9-enoyl-[acyl-carrier protein] (n-C16:1) → Acyl carrier protein + 1,2-dihexadec-9-enoyl-sn-glycerol 3-phosphate in the cytosol. 1-hexadec-7-enoyl-sn-glycerol 3-phosphate O-acyltransferase (n-C16:1) (EC 2.3.1.51), encoded by NL_bin_18_GM001208.
- CTP + H+ + 1,2-dihexadec-9-enoyl-sn-glycerol 3-phosphate → CDP-1,2-dihexadec-9-enoylglycerol + Diphosphate in the cytosol. CDP-diacylglycerol synthetase (n-C16:1) (EC 2.7.7.41), encoded by NL_bin_18_GM000248.
- CDP-1,2-dihexadec-9-enoylglycerol + Glycerol 3-phosphate → CMP + H+ + Phosphatidylglycerophosphate (dihexadec-9-enoyl, n-C16:1) in the cytosol. Phosphatidylglycerol synthase (n-C16:1) (EC 2.7.8.5), no gene assigned.
- H2O + Phosphatidylglycerophosphate (dihexadec-9-enoyl, n-C16:1) → Phosphatidylglycerol (dihexadec-9-enoyl, n-C16:1) + Phosphate in the cytosol. Phosphatidylglycerol phosphate phosphatase (n-C16:1) (EC 3.1.3.27), no gene assigned.
- Dihydroxyacetone phosphate + H+ + NADH ⇌ Glycerol 3-phosphate + NAD+ in the cytosol. Glycerol 3 phosphate dehydrogenase  NAD (EC 1.1.1.8, 1.1.1.94), encoded by NL_bin_18_GM000737.
- Dodecanoyl-ACP (n-C12:0ACP) + Glycerol 3-phosphate → 1-dodecanoyl-sn-glycerol 3-phosphate + Acyl carrier protein in the cytosol. Glycerol-3-phosphate acyltransferase (C12:0) (EC 2.3.1.15), encoded by NL_bin_18_GM000188.
- 1-dodecanoyl-sn-glycerol 3-phosphate + Dodecanoyl-ACP (n-C12:0ACP) → Acyl carrier protein + 1,2-didodecanoyl-sn-glycerol 3-phosphate in the cytosol. 1-tetradecanoyl-sn-glycerol 3-phosphate O-acyltransferase (n-C12:0) (EC 2.3.1.51), no gene assigned.
- CTP + H+ + 1,2-didodecanoyl-sn-glycerol 3-phosphate → CDP-1,2-didodecanoylglycerol + Diphosphate in the cytosol. CDP-diacylglycerol synthetase (n-C12:0) (EC 2.7.7.41), encoded by NL_bin_18_GM000248.
- CDP-1,2-didodecanoylglycerol + L-Serine → CMP + H+ + Phosphatidylserine (didodecanoyl, n-C12:0) in the cytosol. Phosphatidylserine syntase (n-C12:0) (EC 2.7.8.8), no gene assigned.
- H+ + Phosphatidylserine (didodecanoyl, n-C12:0) → CO2 + Phosphatidylethanolamine (didodecanoyl, n-C12:0) in the cytosol. Phosphatidylserine decarboxylase (n-C12:0) (EC 4.1.1.65), encoded by NL_bin_18_GM000113.
- Glycerol 3-phosphate + Cis-hexadec-9-enoyl-[acyl-carrier protein] (n-C16:1) → 1-hexadec-9-enoyl-sn-glycerol 3-phosphate + Acyl carrier protein in the cytosol. Glycerol-3-phosphate acyltransferase (C16:1) (EC 2.3.1.15), encoded by NL_bin_18_GM000011 or NL_bin_18_GM000188.
- Sn-Glycero-3-phosphoethanolamine + H2O → Ethanolamine + Glycerol 3-phosphate + H+ in the cytosol. Glycerophosphodiester phosphodiesterase (Glycerophosphoethanolamine) (EC 3.1.4.2, 3.1.4.46), no gene assigned.
- Glycerophosphoglycerol + H2O → Glycerol 3-phosphate + Glycerol + H+ in the cytosol. Glycerophosphodiester phosphodiesterase (Glycerophosphoglycerol) (EC 3.1.4.46), no gene assigned.
- H2O + Phosphatidylglycerophosphate (dihexadec-9-enoyl, n-C16:1) → Phosphatidylglycerol (dihexadec-9-enoyl, n-C16:1) + Phosphate in the periplasm. Phosphatidylglycerol phosphate phosphatase (periplasm, n-C16:1) (EC 3.1.3.27), no gene assigned.
- H2O + Phosphatidylglycerol (dihexadec-9-enoyl, n-C16:1) → 1-Acyl-sn-glycero-3-phosphoglycerol (n-C16:1) + H+ + Hexadecenoate (n-C16:1) in the periplasm. Phospholipase A2 (phosphatidylglycerol, n-C16:1) (periplasm), no gene assigned.
- 1-Acyl-sn-glycero-3-phosphoglycerol (n-C16:1) + H2O → Glycerophosphoglycerol + H+ + Hexadecenoate (n-C16:1) in the periplasm. Lysophospholipase L1 (2-acylglycerophosphoglycerol, n-C16:1) (periplasm), no gene assigned.
- H2O + Phosphatidylethanolamine (ditetradec-7-enoyl, n-C14:1) → 2-Acyl-sn-glycero-3-phosphoethanolamine (n-C14:1) + H+ + Tetradecenoate (n-C14:1) in the periplasm. Phospholipase A1 (phosphatidylethanolamine, n-C14:1) (periplasm), no gene assigned.
- H2O + Phosphatidylethanolamine (didodecanoyl, n-C12:0) → 1-Acyl-sn-glycero-3-phosphoethanolamine (n-C12:0) + Dodecanoate (n-C12:0) + H+ in the periplasm. Phospholipase A2 (phosphatidylethanolamine, n-C12:0) (periplasm), no gene assigned.
- 1-Acyl-sn-glycero-3-phosphoethanolamine (n-C12:0) + H2O → Dodecanoate (n-C12:0) + Sn-Glycero-3-phosphoethanolamine + H+ in the periplasm. Lysophospholipase L1 (2-acylglycerophosphoethanolamine, n-C12:0) (periplasm), no gene assigned.

Genes: NL_bin_18_GM000188, NL_bin_18_GM001208, NL_bin_18_GM000248, NL_bin_18_GM000011, NL_bin_18_GM000737, NL_bin_18_GM000113